Alanine, aspartate and glutamate metabolism - Alcaligenes faecalis JQ135
KEGG pathway afq00250
Organism: Alcaligenes faecalis JQ135 (Prokaryotes > Bacteria > Betaproteobacteria > Alcaligenes)
The steps and any description are KEGG's general ones. This genome's genes are matched to them by orthology.
Class: Metabolism > Amino acid metabolism

Reactions
- Succinate semialdehyde => Succinate. Succinate semialdehyde + NAD+ + H2O <=> Succinate + NADH + H+ (R00713, EC 1.2.1.16). Catalysed by succinate-semialdehyde dehydrogenase / glutarate-semialdehyde dehydrogenase: gabD (AFA_13865), AFA_18145.
- Succinate semialdehyde => Succinate. Succinate semialdehyde + NADP+ + H2O <=> Succinate + NADPH + H+ (R00714, EC 1.2.1.16, 1.2.1.79). Catalysed by succinate-semialdehyde dehydrogenase / glutarate-semialdehyde dehydrogenase: gabD, AFA_18145.
- L-Glutamate <=> Ammonia + 2-Oxoglutarate. L-Glutamate + NAD+ + H2O <=> 2-Oxoglutarate + Ammonia + NADH + H+ (R00243, EC 1.4.1.3). Catalysed by glutamate dehydrogenase (NAD(P)+): AFA_01065.
- L-Glutamate <=> Ammonia + 2-Oxoglutarate. L-Glutamate + NADP+ + H2O <=> 2-Oxoglutarate + Ammonia + NADPH + H+ (R00248, EC 1.4.1.13, 1.4.1.3, 1.4.1.4). Catalysed by glutamate dehydrogenase (NAD(P)+): AFA_01065; glutamate dehydrogenase (NADP+): AFA_11710; glutamate synthase (NADPH) large chain: AFA_01770; glutamate synthase (NADPH) small chain: gltD (AFA_01765).
- L-Glutamine + 2-Oxoglutarate => L-Glutamate. 2 L-Glutamate + NADP+ <=> L-Glutamine + 2-Oxoglutarate + NADPH + H+ (R00114, EC 1.4.1.13). Catalysed by glutamate synthase (NADPH) large chain: AFA_01770; glutamate synthase (NADPH) small chain: gltD.
- L-Glutamine => Ammonia + L-Glutamate. L-Glutamine + H2O <=> L-Glutamate + Ammonia (R00256, EC 6.3.5.5). Catalysed by carbamoyl-phosphate synthase large subunit: carB (AFA_04135); carbamoyl-phosphate synthase small subunit: AFA_04130.
- L-Glutamine => Carbamoyl phosphate. 2 ATP + L-Glutamine + HCO3- + H2O <=> 2 ADP + Orthophosphate + L-Glutamate + Carbamoyl phosphate (R00575, EC 6.3.5.5). Catalysed by carbamoyl-phosphate synthase large subunit: carB; carbamoyl-phosphate synthase small subunit: AFA_04130.
- L-Glutamine => D-Glucosamine 6-phosphate. L-Glutamine + D-Fructose 6-phosphate <=> L-Glutamate + D-Glucosamine 6-phosphate (R00768, EC 2.6.1.16). Catalysed by glutamine---fructose-6-phosphate transaminase (isomerizing): glmS (AFA_17495).
- L-Glutamine => 5-Phosphoribosylamine. 5-Phosphoribosylamine + Diphosphate + L-Glutamate <=> L-Glutamine + 5-Phospho-alpha-D-ribose 1-diphosphate + H2O (R01072, EC 2.4.2.14). Catalysed by amidophosphoribosyltransferase: AFA_10255.
- (S)-1-Pyrroline-5-carboxylate <=> L-Glutamate. (S)-1-Pyrroline-5-carboxylate + NAD+ + 2 H2O <=> L-Glutamate + NADH + H+ (R00707, EC 1.2.1.88). Catalysed by RHH-type transcriptional regulator, proline utilization regulon repressor / proline dehydrogenase / delta 1-pyrroline-5-carboxylate dehydrogenase: putA (AFA_07440), putA (AFA_13870).
- (S)-1-Pyrroline-5-carboxylate <=> L-Glutamate. (S)-1-Pyrroline-5-carboxylate + NADP+ + 2 H2O <=> L-Glutamate + NADPH + H+ (R00708, EC 1.2.1.88). Catalysed by RHH-type transcriptional regulator, proline utilization regulon repressor / proline dehydrogenase / delta 1-pyrroline-5-carboxylate dehydrogenase: putA.
- L-Alanine <=> Pyruvate. L-Alanine + 2-Oxoglutarate <=> Pyruvate + L-Glutamate (R00258, EC 2.6.1.2). Catalysed by alanine-synthesizing transaminase: AFA_12080.
- L-Aspartate <=> Oxaloacetate. L-Aspartate + 2-Oxoglutarate <=> Oxaloacetate + L-Glutamate (R00355, EC 2.6.1.1). Catalysed by aspartate aminotransferase: AFA_00190.
- L-Aspartate => Oxaloacetate. L-Aspartate + H2O + Oxygen <=> Oxaloacetate + Ammonia + Hydrogen peroxide (R00357, EC 1.4.3.16). Catalysed by L-aspartate oxidase: nadB (AFA_08400).
- L-Asparagine => L-Aspartate. L-Asparagine + H2O <=> L-Aspartate + Ammonia (R00485, EC 3.5.1.1). Catalysed by L-asparaginase: AFA_01040.
- L-Aspartate => Fumarate. L-Aspartate <=> Fumarate + Ammonia (R00490, EC 4.3.1.1). Catalysed by aspartate ammonia-lyase: aspA (AFA_09145), aspA (AFA_14325).
- L-Aspartate => N6-(1,2-Dicarboxyethyl)-AMP. GTP + IMP + L-Aspartate <=> GDP + Orthophosphate + N6-(1,2-Dicarboxyethyl)-AMP (R01135, EC 6.3.4.4). Catalysed by adenylosuccinate synthase: AFA_11530.
- N6-(1,2-Dicarboxyethyl)-AMP => Fumarate. N6-(1,2-Dicarboxyethyl)-AMP <=> Fumarate + AMP (R01083, EC 4.3.2.2). Catalysed by adenylosuccinate lyase: AFA_12545.
- L-Aspartate => N-Carbamoyl-L-aspartate. Carbamoyl phosphate + L-Aspartate <=> Orthophosphate + N-Carbamoyl-L-aspartate (R01397, EC 2.1.3.2). Catalysed by aspartate carbamoyltransferase catalytic subunit: AFA_11075.
- L-Aspartate => N-(L-Arginino)succinate. ATP + L-Citrulline + L-Aspartate <=> AMP + Diphosphate + N-(L-Arginino)succinate (R01954, EC 6.3.4.5). Catalysed by argininosuccinate synthase: AFA_07255.
- N-(L-Arginino)succinate => Fumarate. N-(L-Arginino)succinate <=> Fumarate + L-Arginine (R01086, EC 4.3.2.1). Catalysed by argininosuccinate lyase: argH (AFA_10565).
